One subsystem of Path2Models BMID000000142405, a genome-scale metabolic model of Anabaena cylindrica (strain ATCC 27899 / PCC 7122): 5 reactions and 4 genes.
The model assigns no subsystems; reactions are grouped by the KEGG pathway of their KEGG reaction, so a group may be only a fragment of its pathway. Arrows are two-way because the pipeline did not curate directions.

reaction | equation | compartment | EC | gene rule | PMID
D-glyceraldehyde-3-phosphate aldose-ketose-isomerase | glycerone phosphate <=> D-glyceraldehyde 3-phosphate | intracellular | 5.3.1.1 | Anacy_2553 | -
1D-myo-Inositol 3-phosphate phosphohydrolase | H2O + 1D-myo-inositol 3-phosphate(2-) <=> myo-inositol + phosphate | intracellular | 3.1.3.25 | Anacy_0369 or Anacy_4891 | -
1D-myo-Inositol 4-phosphate phosphohydrolase | H2O + 1D-myo-inositol 4-phosphate(2-) <=> myo-inositol + phosphate | intracellular | 3.1.3.25 | Anacy_0369 or Anacy_4891 | -
1D-myo-Inositol 1-phosphate phosphohydrolase | H2O + 1D-myo-inositol 1-phosphate(2-) <=> myo-inositol + phosphate | intracellular | 3.1.3.25 | Anacy_0369 or Anacy_4891 | -
myo-Inositol-hexakisphosphate 3-phosphohydrolase | H2O + 1D-myo-inositol hexakisphosphate <=> 1D-myo-inositol 1,2,4,5,6-pentakisphosphate(10-) + phosphate | intracellular | 3.1.3.62, 3.1.3.8 | Anacy_4976 | -

Subsystem: Inositol phosphate metabolism